AGORA2 Cronobacter sakazakii 701: Plant polysaccharide degradation
Organism: Cronobacter sakazakii 701
7 reactions and 5 genes.

1. UDP-apiose:apigenin 7-O-beta-D-glucoside 2-O-beta-D-apiofuranosyltransferase (ABGAFT)
   Apigenin 7-O-beta-D-glucoside + UDP-apiose ⇌ Apigenin 7-O-[beta-D-apiosyl-(1->2)-beta-D-glucoside] + H+ + UDP  (cytosol)
   Genes: BN129_RS04180

2. arabinotriose arabinosidase, periplasmatic (ARABASE3epp)
   Arabinotriose + 2 H2O → 3 L-arabinose  (periplasm)

3. a-galactosidase (melibiose) (GALS3), EC 3.2.1.22
   H2O + Melibiose → D-Galactose + D-glucose  (cytosol)
   Genes: BN129_RS21990 or WP_004385155.1
   MetaNetX MNXR93706

4. a-galactosidase (stachyose) (STYSGH), EC 3.2.1.22
   H2O + Stachyose ⇌ D-Galactose + Raffinose  (cytosol)
   Genes: WP_004385155.1 or BN129_RS21990
   MetaNetX MNXR35877

5. Raffinose galactohydrolase (RAFGH), EC 3.2.1.22
   H2O + Raffinose → D-Galactose + Sucrose  (cytosol)
   Genes: BN129_RS21990 or WP_004385155.1
   MetaNetX MNXR32322

6. sucrose hydrolyzing enzyme (SUCR), EC 3.2.1.26
   H2O + Sucrose → D-Fructose + D-glucose  (cytosol)
   MetaNetX MNXR93687

7. Vicianin hydrolase (VCNH)
   Benzaldehyde cyanohydrin + Vicianose ⇌ H2O + (R)-Vicianin  (cytosol)
   Genes: BN129_RS21425 or BN129_RS15985